One subsystem of iCBI665 (TrinhLab/ctherm-gem), a genome-scale metabolic model of an organism or community that the file does not name: 7 reactions and 6 genes.
The model file names no subsystems; reactions are grouped by the subsystem or pathway that their identifiers have in BiGG, VMH, KEGG or MetaCyc, so a group may be only a fragment of its pathway.

1. Tetrahydrofolate L glutamate gamma ligase ADP forming, EC 6.3.2.17
   ATP + L-Glutamate + Tetrahydrofolate → ADP + Phosphate + H+ + THF-L-glutamate  (cytosol_0)
   Genes: CLO1313_RS04435_CDS_1

2. Formate tetrahydrofolate ligase ADP forming, EC 6.3.4.3
   ATP + Formate + Tetrahydrofolate → ADP + Phosphate + 10-Formyltetrahydrofolate  (cytosol_0)
   Genes: CLO1313_RS00160_CDS_1 or CLO1313_RS05155_CDS_1 or CLO1313_RS05160_CDS_1

3. 5 10 methylenetetrahydrofolate NADP plus oxidoreductase, EC 1.5.1.5
   NADP + 5-10-Methylenetetrahydrofolate → NADPH + 5-10-Methenyltetrahydrofolate  (cytosol_0)
   Genes: CLO1313_RS05690_CDS_1

4. 5 10 Methenyltetrahydrofolate 5 hydrolase decyclizing, EC 1.5.1.15, 3.5.4.9
   H2O + 5-10-Methenyltetrahydrofolate → H+ + 10-Formyltetrahydrofolate  (cytosol_0)
   Genes: CLO1313_RS05690_CDS_1

5. dihydrofolate NADP plus oxidoreductase
   NADP + Dihydrofolate → NADPH + H+ + Folate  (cytosol_0)
   Genes: CLO1313_RS05255_CDS_1

6. 2 Amino 4 hydroxy 6 erythro 1 2 3 trihydroxypropyl dihydropteridine triphosphate phosphohydrolase alkaline optimum, EC 3.1.3.1
   3 H2O + 7,8-Dihydroneopterin 3'-triphosphate → 3 Phosphate + 3 H+ + Dihydroneopterin  (cytosol_0)
   Genes: unknown gene

7. glycolaldehyde NAD plus oxidoreductase, EC 1.2.1.21
   H2O + NAD + Glycolaldehyde → NADH + 2 H+ + Glycolate  (cytosol_0)
   Genes: unknown gene

Subsystem: Folate Metabolism